One subsystem of AGORA2 Escherichia coli KTE200, a genome-scale metabolic model of Escherichia coli KTE200, version 2.01: 13 reactions and 8 genes.

- N-Acetyl-D-galactosaminyl-1,4-beta-N-acetylneuraminyl-2,3-alpha-D- galactosyl-1,4-beta-D-glucosylceramide + H2O <=> N-acetylneuraminate + GA2 in the cytosol. N-Acetyl-D-galactosaminyl-(N-acetylneuraminyl)-D-galactosyl-D-glucosylceramide Hydrolase, encoded by WP_000871518.1.
- beta-D-Galactosyl-1,4-beta-D-glucosylceramide + N-acetylneuraminate <=> alpha-N-acetylneuraminosyl-(2->3)-beta-D-galactosyl-(1->4)-beta-D-glucosylceramide(1-) + H2O in the cytosol. (N-Acetylneuraminyl)-D-galactosyl-D-glucosylceramide hydrolase, encoded by WP_000871518.1.
- beta-D-Galactosyl-1,4-beta-D-glucosylceramide + H2O <=> D-Galactose + D-glucosyl-N-acylsphingosine in the cytosol. beta-D-Galactosyl-1,4-beta-D-glucosylceramide galactohydrolase, encoded by WP_000177868.1 or A15A_RS21095.
- beta-D-Galactosyl-1,4-beta-D-glucosylceramide + H2O <=> beta D-Galactose + D-glucosyl-N-acylsphingosine in the cytosol. beta-D-Galactosyl-1,4-beta-D-glucosylceramide galactohydrolase, encoded by A15A_RS21095 or WP_000177868.1.
- ceramide 1-phosphate(2-) + H2O => N-acylsphingosine + phosphate in the cytosol. Phosphatidate Phosphatase (EC 3.1.3.4), encoded by WP_001309561.1.
- N-acylsphingosine + Phosphatidylcholine => diglyceride + sphingomyelin betaine in the cytosol. Sphingomyelin Synthase (Homo Sapiens), encoded by WP_000461642.1.
- H2O + sphingomyelin betaine => choline phosphate(1-) + N-acylsphingosine + H+ in the cytosol. Sphingomyelin Phosphodiesterase (EC 3.1.4.12), encoded by A15A_RS01935.
- Phosphodimethylethanolamine + S-Adenosyl-L-methionine <=> S-Adenosyl-L-homocysteine + choline phosphate(1-) in the cytosol. S-Adenosyl-L-Methionine:Phosphodimethylethanolamine N-Methyltransferase (EC 2.1.1.103), encoded by WP_000139073.1.
- N-methylethanolaminium phosphate(1-) + S-Adenosyl-L-methionine <=> Phosphodimethylethanolamine + S-Adenosyl-L-homocysteine + 2 H+ in the cytosol. S-Adenosyl-L-Methionine:Methylethanolamine Phosphate N-Methyltransferase (EC 2.1.1.103), encoded by WP_000139073.1.
- H2O + sphingosine 1-phosphate(1-) => phosphate + sphingosine(1+) in the cytosol. Phosphatidate Phosphatase (EC 3.1.3.4), encoded by WP_001309561.1.
- N-acetylneuraminosyl-D-galactosyl-N-acetyl-D-galactosaminyl-(N-acetylneuraminosyl)-D-galactosyl-D-glucosylceramide dianion + H2O => N-acetylneuraminate + ganglioside GM1 in the cytosol. Sialidase, Cytosol (Neu2), encoded by WP_000871518.1.
- H+ + Palmitoyl-CoA (n-C16:0CoA) + L-serine => (2S)-1-hydroxy-3-oxooctadecan-2-aminium + CO2 + CoA in the cytosol. Serine C-Palmitoyltransferase (EC 2.3.1.50), encoded by WP_000184828.1.
- H2O + (2S,3R)-2-azaniumyl-3-hydroxyoctadecyl phosphate => phosphate + sphinganine(1+) in the cytosol. 3-Sn-Phosphatidate Phosphohydrolase Sphingolipid Metabolism (EC 3.1.3.4), encoded by WP_001309561.1.

Genes: WP_000871518.1, WP_000177868.1, A15A_RS21095, WP_001309561.1, A15A_RS01935, WP_000184828.1, WP_000461642.1, WP_000139073.1

Subsystem: Sphingolipid metabolism